GCA_000828055.2 (dienerlab/2026_strain_course): fucose degradation
Organism: an organism or community that the file does not name
3 reactions and 7 genes.

- L-Fucose <-> L-Fuculose in the cytosol. L-fucose aldose-ketose-isomerase (EC 5.3.1.25), encoded by CP010523_2_941.
- ATP + L-Fuculose -> H+ + ADP + L-Fuculose1-phosphate in the cytosol. ATP:L-fuculose 1-phosphotransferase (EC 2.7.1.51), encoded by CP010523_2_4998 or CP010523_2_940.
- L-Fuculose1-phosphate <-> Glycerone-phosphate + L-Lactaldehyde in the cytosol. L-Fuculose-1-phosphate lactaldehyde-lyase (EC 4.1.2.17), encoded by CP010523_2_1119 or CP010523_2_2639 or CP010523_2_942 or CP010523_2_943.